One subsystem of KBase model GCF_001483865.1, a genome-scale metabolic model of Roseateles depolymerans: 13 reactions and 10 genes.
The model file names no subsystems; reactions are grouped by the subsystem or pathway that their identifiers have in BiGG, VMH, KEGG or MetaCyc, so a group may be only a fragment of its pathway.

reaction | equation | compartment | EC | gene rule | PMID
chorismate:L-glutamine aminotransferase | L-Glutamine + Chorismate <-> L-Glutamate + ADC | cytosol | 2.6.1.85 | RD2015_RS02570 or RD2015_RS02570 or RD2015_RS17725 | -
7,8-dihydropteroate:L-glutamate ligase (ADP-forming) | ATP + L-Glutamate + Dihydropteroate -> ADP + Phosphate + H+ + Dihydrofolate | cytosol | 6.3.2.12, 6.3.2.17 | RD2015_RS11470 | -
Tetrahydrofolate:L-glutamate gamma-ligase (ADP-forming) | ATP + L-Glutamate + Tetrahydrofolate -> ADP + Phosphate + H+ + THF-L-glutamate | cytosol | 6.3.2.17 | RD2015_RS11470 | -
4-amino-4-deoxychorismate pyruvate-lyase | ADC -> Pyruvate + H+ + ABEE | cytosol | 4.1.3.38 | RD2015_RS17725 | -
2-amino-4-hydroxy-6-hydroxymethyl-7,8-dihydropteridine-diphosphate:4-aminobenzoate 2-amino-4-hydroxydihydropteridine-6-methenyltransferase | ABEE + 2-Amino-4-hydroxy-6-hydroxymethyl-7-8-dihydropteridinediphosphate -> PPi + H+ + Dihydropteroate | cytosol | 2.5.1.15 | RD2015_RS10670 | -
2-amino-4-hydroxy-6-hydroxymethyl-7,8-dihydropteridine:4-aminobenzoate 2-amino-4-hydroxydihydropteridine-6-methenyltransferase | ABEE + 6-hydroxymethyl dihydropterin <-> H2O + Dihydropteroate | cytosol | 2.5.1.15 | RD2015_RS10670 | -
GTP 8,9-hydrolase | H2O + GTP -> Formamidopyrimidine nucleoside triphosphate | cytosol | 3.5.4.16 | RD2015_RS22735 | -
formamidopyrimidine nucleoside triphosphate amidohydrolase | H2O + Formamidopyrimidine nucleoside triphosphate <-> Formate + H+ + 2,5-Diaminopyrimidine nucleoside triphosphate | cytosol | 3.5.4.16 | RD2015_RS22735 | -
2,5-Diaminopyrimidine nucleoside triphosphate mutase | 2,5-Diaminopyrimidine nucleoside triphosphate <-> 2,5-Diamino-6-(5'-triphosphoryl-3',4'-trihydroxy-2'-oxopentyl)- amino-4-oxopyrimidine | cytosol | 3.5.4.16 | RD2015_RS22735 | -
2-Amino-4-hydroxy-6-(erythro-1,2,3-trihydroxypropyl) dihydropteridine triphosphate hydrolase | 2,5-Diamino-6-(5'-triphosphoryl-3',4'-trihydroxy-2'-oxopentyl)- amino-4-oxopyrimidine -> H2O + 7,8-Dihydroneopterin 3'-triphosphate | cytosol | 3.5.4.16 | RD2015_RS22735 | -
2-Amino-4-hydroxy-6-(erythro-1,2,3-trihydroxypropyl) dihydropteridine triphosphate phosphohydrolase (alkaline optimum) | 3 H2O + 7,8-Dihydroneopterin 3'-triphosphate -> 3 Phosphate + 3 H+ + Dihydroneopterin | cytosol | 3.1.3.1 | RD2015_RS01730 and RD2015_RS21815 and RD2015_RS13180 | -
2-amino-4-hydroxy-6-(D-erythro-1,2,3-trihydroxypropyl)-7,8-dihydropteridine glycolaldehyde-lyase | Dihydroneopterin <-> Glycolaldehyde + 6-hydroxymethyl dihydropterin | cytosol | 4.1.2.25 | RD2015_RS21300 | -
ATP:2-amino-4-hydroxy-6-hydroxymethyl-7,8-dihydropteridine 6'-pyrophosphotransferase | ATP + 6-hydroxymethyl dihydropterin <-> AMP + H+ + 2-Amino-4-hydroxy-6-hydroxymethyl-7-8-dihydropteridinediphosphate | cytosol | 2.7.6.3 | RD2015_RS18080 | -

Subsystem: Folate biosynthesis